D-xylose degradation I in an organism or community that the file does not name
Subsystem of BT (cumbof/muODE), a genome-scale metabolic model of an organism or community that the file does not name. It holds 7 reactions and 3 genes.

1. D-glucose aldose-ketose-isomerase (rxn00223_c0), EC 5.3.1.5
   D-Glucose <-> D-Fructose  (cytosol)
   Genes: CP092641_1_3512

2. D-glucose aldose-ketose-isomerase (rxn15035_c0), EC 5.3.1.5
   beta-D-Glucose <-> D-Fructose  (cytosol)
   Genes: CP092641_1_3512

3. alpha-D-Glucose aldose-ketose-isomerase (rxn15087_c0), EC 5.3.1.5
   ALPHA-D-GLUCOSE <-> D-Fructose  (cytosol)
   Genes: CP092641_1_3512

4. D-xylose aldose-ketose-isomerase (rxn01044_c0), EC 5.3.1.5
   Xylose <-> D-Lyxulose  (cytosol)
   Genes: CP092641_1_3512

5. ATP:D-xylulose 5-phosphotransferase (rxn01199_c0), EC 2.7.1.17
   ATP + D-Lyxulose -> H+ + ADP + D-Xylulose5-phosphate  (cytosol)
   Genes: CP092641_1_2330 or CP092641_1_3511

6. D-xylose aldose-ketose-isomerase (rxn15191_c0), EC 5.3.1.5
   alpha-D-Xylose <-> D-Lyxulose  (cytosol)
   Genes: CP092641_1_3512

7. D-xylose aldose-ketose-isomerase (rxn15192_c0), EC 5.3.1.5
   beta-D-Xylose <-> D-Lyxulose  (cytosol)
   Genes: CP092641_1_3512

Genes: CP092641_1_3512, CP092641_1_2330, CP092641_1_3511